EMBL GEMs Paeniclostridium sordellii CBA7122: 4 hydroxyphenylacetate catabolism
Organism: Paeniclostridium sordellii CBA7122
5 reactions and 1 gene.
The model file names no subsystems; reactions are grouped by the subsystem or pathway that their identifiers have in BiGG, VMH, KEGG or MetaCyc, so a group may be only a fragment of its pathway.

- H2O + 2-Hydroxyhepta-2-4-dienedioate → 4-Hydroxy-2-ketopimelate in the cytosol. 2hh24dd hydratase, no gene assigned.
- 4-Hydroxy-2-ketopimelate → Pyruvate + Succinic semialdehyde in the cytosol. 4h2kpi Lyase (EC 4.1.2.52), no gene assigned.
- FADH2 + O2 + 4-Hydroxyphenylacetate → FAD + H2O + 3-4-Dihydroxyphenylacetate in the cytosol. 4 hydroxyphenylacetate 3 monooxygenase FADH2 (EC 1.14.14.9), no gene assigned.
- O2 + 3-4-Dihydroxyphenylacetate → H+ + 2-Hydroxy-5-carboxymethylmuconate-Semialdehyde in the cytosol. 3 4 dihydroxyphenylacetate 2 3 dioxygenase (EC 1.13.11.15), no gene assigned.
- H2O + NAD+ + 2-Hydroxy-5-carboxymethylmuconate-Semialdehyde → 2 H+ + NADH + 5-Carboxymethyl-2-hydroxymuconate in the cytosol. 4 carboxy 2 hydroxymuconate 6 semialdehyde dehydrogenase (EC 1.2.1.60), encoded by WP_057576060.1.